iMM1415 (opencobra/m_model_collection): Alkaloid biosynthesis II
Organism: Mus musculus
5 reactions and 5 genes.
The model file names no subsystems; reactions are grouped by the subsystem or pathway that their identifiers have in BiGG, VMH, KEGG or MetaCyc, so a group may be only a fragment of its pathway.

- H2O + Cocaine => Ecgonine methyl ester + H+ + Benzoate in the endoplasmic reticulum. Carboxylesterase (cocaine) (er) (EC 3.1.1.84), encoded by Ces2h.
- H2O + Ecgonine methyl ester => Methanol + H+ + Ecgon r in the endoplasmic reticulum. Ecgonine methyl esterase (ER) (EC 3.1.1.-), encoded by Aadac.
- Ecgon r <=> Pseudoecgonine in the endoplasmic reticulum. Ecgonine isomerase (ER) (EC 5.1.-.-), no gene assigned.
- Pseudoecgonine + H+ + ATP C10H12N5O13P3 + Coenzyme A => Diphosphate + AMP C10H12N5O7P + Pseudoecgonyl-CoA in the endoplasmic reticulum. Pseudoecgonine CoA transferase (ER), no gene assigned.
- N-Methylputrescine + O2 => Hydrogen peroxide + 1-Methylpyrrolinium + Ammonium in the cytosol. N-Methylputrescine:oxygen oxidoreductase (deaminating) (EC 1.4.3.21, 1.4.3.6), encoded by Aoc1 or Aoc2 or Aoc3 or Aoc2.